Metabolic pathways - Brucella suis ATCC 23445 (part 6 of 7)
KEGG pathway bmt01100
Organism: Brucella suis ATCC 23445 (Prokaryotes > Bacteria > Alphaproteobacteria > Brucella)
Genes are placed on KEGG's reference pathway by orthology. The organism may not use every step.

## Further reactions
Pyruvate <=> Mercaptopyruvate. Mercaptopyruvate + Thioredoxin <=> Hydrogen sulfide + Pyruvate + Thioredoxin disulfide (R03105, EC 2.8.1.2). Catalysed by thiosulfate/3-mercaptopyruvate sulfurtransferase: BSUIS_A1099.
3-Sulfinylpyruvate <=> 3-Sulfino-L-alanine. 3-Sulfino-L-alanine + 2-Oxoglutarate <=> 3-Sulfinylpyruvate + L-Glutamate (R02619, EC 2.6.1.1). Catalysed by aspartate aminotransferase: aspC.
L-Cysteine + [Enzyme]-cysteine <=> [Enzyme]-S-sulfanylcysteine. [Enzyme]-cysteine + L-Cysteine <=> [Enzyme]-S-sulfanylcysteine + L-Alanine (R07460, EC 2.8.1.7). Catalysed by cysteine desulfurase: iscS (BSUIS_A0970).
3-Sulfino-L-alanine <=> Hypotaurine. 3-Sulfino-L-alanine <=> Hypotaurine + CO2 (R02466, EC 4.1.1.15). Catalysed by glutamate decarboxylase: BSUIS_B0344.
Taurine <=> L-Cysteate. L-Cysteate <=> Taurine + CO2 (R01682, EC 4.1.1.15). Catalysed by glutamate decarboxylase: BSUIS_B0344.
Mercaptopyruvate <=> L-Cysteine. L-Cysteine + 2-Oxoglutarate <=> Mercaptopyruvate + Glutamate (R00896, EC 2.6.1.1). Catalysed by aspartate aminotransferase: aspC.
Phosphoenolpyruvate <=> Pyruvate. Nucleoside triphosphate + Pyruvate <=> NDP + Phosphoenolpyruvate (R02320, EC 2.7.1.40). Catalysed by pyruvate kinase: pyk.
Glyoxylate <=> Glycolate. Glycolate + NAD+ <=> Glyoxylate + NADH + H+ (R00717, EC 1.1.1.26). Catalysed by glyoxylate reductase: gyaR.
2-Oxoglutarate <=> Succinyl-CoA. 2-Oxoglutarate + CoA + NAD+ <=> Succinyl-CoA + CO2 + NADH + H+ (R08549, EC 1.2.1.105). Catalysed by 2-oxoglutarate dehydrogenase E1 component: sucA; dihydrolipoyl dehydrogenase: lpdA; 2-oxoglutarate dehydrogenase E2 component (dihydrolipoamide succinyltransferase): sucB.
D-Glutamate <=> D-Glutamine. D-Glutamine + H2O <=> D-Glutamate + Ammonia (R01579, EC 3.5.1.2). Catalysed by glutaminase: BSUIS_B0346; phosphoribosylformylglycinamidine synthase subunit PurQ / glutaminase: purQ.
(3S)-Citramalyl-CoA <=> (S)-2-Methylmalate. Succinyl-CoA + (S)-2-Methylmalate <=> Succinate + (3S)-Citramalyl-CoA (R03154, EC 2.8.3.22). Catalysed by itaconate CoA-transferase: BSUIS_B0169.
Succinate semialdehyde <=> 2,4-Dihydroxyhept-2-enedioate. Succinate semialdehyde + Pyruvate <=> 2,4-Dihydroxyhept-2-enedioate (R01647, EC 4.1.2.52). Catalysed by 4-hydroxy-2-oxoheptanedioate aldolase: hpaI (BSUIS_B1386).
2-Hydroxy-6-oxoocta-2,4,7-trienoate <=> 3-Vinylcatechol. 3-Vinylcatechol + Oxygen <=> 2-Hydroxy-6-oxoocta-2,4,7-trienoate (R05404, EC 1.13.11.2). Catalysed by catechol 2,3-dioxygenase: BSUIS_A0886.
2-Methylpropanoyl-CoA <=> 2-Methylprop-2-enoyl-CoA. 2-Methylpropanoyl-CoA + Acceptor <=> 2-Methylprop-2-enoyl-CoA + Reduced acceptor (R02661, EC 1.3.8.1). Catalysed by butyryl-CoA dehydrogenase: BSUIS_B0448.
2-Methylprop-2-enoyl-CoA <=> (S)-3-Hydroxyisobutyryl-CoA. 2-Methylprop-2-enoyl-CoA + H2O <=> (S)-3-Hydroxyisobutyryl-CoA (R04224, EC 4.2.1.17). Catalysed by enoyl-CoA hydratase: BSUIS_A2022, BSUIS_B0226, BSUIS_B1083; 3-hydroxyacyl-CoA dehydrogenase / enoyl-CoA hydratase / 3-hydroxybutyryl-CoA epimerase: BSUIS_B0785.
(S)-3-Hydroxyisobutyrate <=> (S)-Methylmalonate semialdehyde. (S)-3-Hydroxyisobutyrate + NAD+ <=> (S)-Methylmalonate semialdehyde + NADH + H+ (R05066, EC 1.1.1.31). Catalysed by 3-hydroxyisobutyrate dehydrogenase: BSUIS_A0990, mmsB (BSUIS_A1365).
(S)-Methylmalonate semialdehyde <=> Propanoyl-CoA. (S)-Methylmalonate semialdehyde + CoA + NAD+ <=> Propanoyl-CoA + CO2 + NADH + H+ (R00935, EC 1.2.1.27). Catalysed by malonate-semialdehyde dehydrogenase (acetylating) / methylmalonate-semialdehyde dehydrogenase: mmsA.
(S)-Methylmalonate semialdehyde <=> Methylmalonate. (S)-Methylmalonate semialdehyde + NAD+ + H2O <=> Methylmalonate + NADH + H+ (R03869, EC 1.2.1.3). Catalysed by aldehyde dehydrogenase (NAD+): BSUIS_B1009.
(S)-Methylmalonate semialdehyde <=> L-3-Aminoisobutanoate. L-Alanine + (S)-Methylmalonate semialdehyde <=> Pyruvate + L-3-Aminoisobutanoate (R04187, EC 2.6.1.18). Catalysed by beta-alanine--pyruvate transaminase: BSUIS_B0918.
2-Methylpropanoyl-CoA <=> [Dihydrolipoyllysine-residue (2-methylpropanoyl)transferase] S-(2-methylpropanoyl)dihydrolipoyllysine. 2-Methylpropanoyl-CoA + Enzyme N6-(dihydrolipoyl)lysine <=> CoA + [Dihydrolipoyllysine-residue (2-methylpropanoyl)transferase] S-(2-methylpropanoyl)dihydrolipoyllysine (R02662, EC 2.3.1.168). Catalysed by 2-oxoisovalerate dehydrogenase E2 component (dihydrolipoyl transacylase): BSUIS_B0521.
D-Phenylalanine <=> Phenylpyruvate. D-Phenylalanine + H2O + Quinone <=> Phenylpyruvate + Ammonia + Hydroquinone (R01374, EC 1.4.5.1). Catalysed by D-amino-acid dehydrogenase: BSUIS_B0916.
D-Phenylalanine <=> Phenylpyruvate. D-Phenylalanine + 2-Oxoglutarate <=> Phenylpyruvate + D-Glutamate (R01582, EC 2.6.1.21). Catalysed by D-alanine transaminase: BSUIS_B0927.
2-Phenylacetamide <=> Phenylacetic acid. 2-Phenylacetamide + H2O <=> Phenylacetic acid + Ammonia (R02540, EC 3.5.1.4). Catalysed by amidase: BSUIS_B0104.
3-Fumarylpyruvate <=> Fumarate + Pyruvate. 3-Fumarylpyruvate + H2O <=> Fumarate + Pyruvate (R01085, EC 3.7.1.20). Catalysed by fumarylpyruvate hydrolase: BSUIS_A0066.
4-Hydroxy-3-methoxy-benzaldehyde <=> Vanillate. 4-Hydroxy-3-methoxy-benzaldehyde + NAD+ + H2O <=> Vanillate + NADH + H+ (R05699, EC 1.2.1.67). Catalysed by vanillin dehydrogenase: BSUIS_A0398.
Itaconate <=> Itaconyl-CoA. ATP + Itaconate + CoA <=> ADP + Orthophosphate + Itaconyl-CoA (R02404, EC 6.2.1.5). Catalysed by succinyl-CoA synthetase alpha subunit: BSUIS_A1765; succinyl-CoA synthetase beta subunit: BSUIS_A1766.
Itaconate <=> Itaconyl-CoA. Succinyl-CoA + Itaconate <=> Succinate + Itaconyl-CoA (R02407, EC 2.8.3.-). Catalysed by itaconate CoA-transferase: BSUIS_B0169.
Glycerone phosphate <=> Methylglyoxal. Glycerone phosphate <=> Methylglyoxal + Orthophosphate (R01016, EC 4.2.3.3). Catalysed by methylglyoxal synthase: mgsA (BSUIS_B1043).
D-Ribulose 5-phosphate <=> D-Ribulose. ATP + D-Ribulose <=> ADP + D-Ribulose 5-phosphate (R01526, EC 2.7.1.47). Catalysed by D-ribulokinase: BSUIS_B0274.
D-Ribulose <=> Ribitol. Ribitol + NAD+ <=> D-Ribulose + NADH + H+ (R01895, EC 1.1.1.56). Catalysed by ribitol 2-dehydrogenase: BSUIS_B0273.
GTP <=> Guanosine 3'-diphosphate 5'-triphosphate. ATP + GTP <=> AMP + Guanosine 3'-diphosphate 5'-triphosphate (R00429, EC 2.7.6.5). Catalysed by GTP diphosphokinase / guanosine-3',5'-bis(diphosphate) 3'-diphosphatase: BSUIS_A0680.
Guanosine 3'-diphosphate 5'-triphosphate <=> Guanosine 3',5'-bis(diphosphate). Guanosine 3'-diphosphate 5'-triphosphate + H2O <=> Guanosine 3',5'-bis(diphosphate) + Orthophosphate (R03409, EC 3.6.1.11, 3.6.1.40). Catalysed by exopolyphosphatase / guanosine-5'-triphosphate,3'-diphosphate pyrophosphatase: BSUIS_A0784, BSUIS_B0669.
Guanosine 3',5'-bis(diphosphate) <=> GDP. Guanosine 3',5'-bis(diphosphate) + H2O <=> GDP + Diphosphate (R00336, EC 3.1.7.2). Catalysed by GTP diphosphokinase / guanosine-3',5'-bis(diphosphate) 3'-diphosphatase: BSUIS_A0680.
GDP <=> GTP. GTP + Pyruvate <=> GDP + Phosphoenolpyruvate (R00430, EC 2.7.1.40). Catalysed by pyruvate kinase: pyk.
Guanine <=> GMP. GMP + Diphosphate <=> Guanine + 5-Phospho-alpha-D-ribose 1-diphosphate (R01229, EC 2.4.2.22, 2.4.2.8). Catalysed by hypoxanthine phosphoribosyltransferase: hpt (BSUIS_A1825); xanthine phosphoribosyltransferase: gpt (BSUIS_A1089).
Xanthine <=> Xanthosine 5'-phosphate. Xanthosine 5'-phosphate + Diphosphate <=> Xanthine + 5-Phospho-alpha-D-ribose 1-diphosphate (R02142, EC 2.4.2.22, 2.4.2.8). Catalysed by hypoxanthine phosphoribosyltransferase: hpt; xanthine phosphoribosyltransferase: gpt.
Xanthosine 5'-phosphate <=> Xanthosine. Xanthosine 5'-phosphate + H2O <=> Xanthosine + Orthophosphate (R02719, EC 3.1.3.5). Catalysed by 5'/3'-nucleotidase: surE.
dGTP <=> dGMP. dGTP + H2O <=> dGMP + Diphosphate (R01855, EC 3.6.1.-). Catalysed by XTP/dITP diphosphohydrolase: rdgB (BSUIS_A0176).
dGTP <=> Deoxyguanosine. dGTP + H2O <=> Deoxyguanosine + Triphosphate (R01856, EC 3.1.5.1). Catalysed by dGTPase: dgt (BSUIS_A0914).
Deoxyguanosine <=> dGMP. dGMP + H2O <=> Deoxyguanosine + Orthophosphate (R01968, EC 3.1.3.5, 3.1.3.89). Catalysed by 5'/3'-nucleotidase: surE; 5'-nucleotidase: BSUIS_A0694.
Dihydrofolate <=> Folate. Dihydrofolate + NAD+ <=> Folate + NADH + H+ (R02235, EC 1.5.1.3). Catalysed by dihydrofolate reductase: BSUIS_A1449.
Folate <=> Tetrahydrofolate. Tetrahydrofolate + 2 NAD+ <=> Folate + 2 NADH + 2 H+ (R00937, EC 1.5.1.3). Catalysed by dihydrofolate reductase: BSUIS_A1449.
Tetrahydrofolate <=> 10-Formyltetrahydrofolate. 10-Formyltetrahydrofolate + H2O <=> Formate + Tetrahydrofolate (R00944, EC 3.5.1.10). Catalysed by formyltetrahydrofolate deformylase: purU (BSUIS_B0902).
Folinic acid <=> 5,10-Methenyltetrahydrofolate. ATP + Folinic acid + H+ <=> ADP + Orthophosphate + 5,10-Methenyltetrahydrofolate (R02301, EC 6.3.3.2). Catalysed by 5-formyltetrahydrofolate cyclo-ligase: BSUIS_B1198.
Tetrahydrofolate <=> 10-Formyltetrahydrofolate. L-Methionyl-tRNA + 10-Formyltetrahydrofolate <=> Tetrahydrofolate + N-Formylmethionyl-tRNA (R03940, EC 2.1.2.9). Catalysed by methionyl-tRNA formyltransferase: fmt (BSUIS_B1029).
Tetrahydrofolate <=> 5,10-Methenyltetrahydrofolate. 5'-Phosphoribosylglycinamide + 5,10-Methenyltetrahydrofolate + H2O <=> 5'-Phosphoribosyl-N-formylglycinamide + Tetrahydrofolate (R04326, EC 2.1.2.2). Catalysed by phosphoribosylglycinamide formyltransferase 1: purN.
Folate <=> Tetrahydrofolate. Tetrahydrofolate + 2 NADP+ <=> Folate + 2 NADPH + 2 H+ (R00940, EC 1.5.1.3). Catalysed by dihydrofolate reductase: BSUIS_A1449.
Dihydrofolate <=> Folate. Dihydrofolate + NADP+ <=> Folate + NADPH + H+ (R02236, EC 1.5.1.3). Catalysed by dihydrofolate reductase: BSUIS_A1449.
L-Methionine <=> Methanethiol. O-Acetyl-L-homoserine + Methanethiol <=> L-Methionine + Acetate (R00651, EC 2.5.1.49). Catalysed by O-acetylhomoserine (thiol)-lyase: BSUIS_A0830.
Thiosulfate <=> Sulfite. Thiosulfate + Cyanide ion <=> Sulfite + Thiocyanate (R01931, EC 2.8.1.1). Catalysed by thiosulfate/3-mercaptopyruvate sulfurtransferase: BSUIS_A1099.
AMP <=> Adenine. AMP + H2O <=> Adenine + D-Ribose 5-phosphate (R00182, EC 3.2.2.4). Catalysed by AMP nucleosidase: amn (BSUIS_A0653).
Adenosine <=> Adenine. Adenosine + Orthophosphate <=> Adenine + alpha-D-Ribose 1-phosphate (R01561, EC 2.4.2.1). Catalysed by purine-nucleoside/S-methyl-5'-thioadenosine phosphorylase / adenosine deaminase: BSUIS_A1589.
AMP <=> Adenine. AMP + Diphosphate <=> Adenine + 5-Phospho-alpha-D-ribose 1-diphosphate (R00190, EC 2.4.2.7). Catalysed by adenine phosphoribosyltransferase: apt (BSUIS_A1599).
dATP <=> dADP. dATP + Pyruvate <=> dADP + Phosphoenolpyruvate (R01138, EC 2.7.1.40). Catalysed by pyruvate kinase: pyk.
dADP <=> dAMP. ATP + dAMP <=> ADP + dADP (R01547, EC 2.7.4.3). Catalysed by adenylate kinase: BSUIS_A0757, BSUIS_A1261.
dAMP <=> Deoxyadenosine. dAMP + H2O <=> Deoxyadenosine + Orthophosphate (R02088, EC 3.1.3.5, 3.1.3.89). Catalysed by 5'/3'-nucleotidase: surE; 5'-nucleotidase: BSUIS_A0694.
L-Methionine <=> Methanethiol. L-Methionine + H2O <=> Methanethiol + Ammonia + 2-Oxobutanoate (R00654, EC 4.4.1.11). Catalysed by methionine-gamma-lyase: mdeA (BSUIS_A1805).
Cob(II)yrinate a,c diamide <=> Cob(I)yrinate a,c diamide. 2 Cob(II)yrinate a,c diamide + Reduced FMN <=> 2 Cob(I)yrinate a,c diamide + FMN + 2 H+ (R05218, EC 1.16.8.-). Catalysed by cob(II)yrinic acid a,c-diamide reductase: hpaC (BSUIS_A1342).
Cob(I)yrinate a,c diamide <=> Adenosyl cobyrinate a,c diamide. Cob(I)yrinate a,c diamide + ATP <=> Adenosyl cobyrinate a,c diamide + Triphosphate (R05220, EC 2.5.1.17). Catalysed by cob(I)alamin adenosyltransferase: BSUIS_A1815; cob(I)alamin adenosyltransferase: cobO.
1-(5'-Phosphoribosyl)-5-amino-4-imidazolecarboxamide <=> 5-Amino-4-imidazolecarboxyamide. 1-(5'-Phosphoribosyl)-5-amino-4-imidazolecarboxamide + Diphosphate <=> 5-Amino-4-imidazolecarboxyamide + 5-Phospho-alpha-D-ribose 1-diphosphate (R04378, EC 2.4.2.7). Catalysed by adenine phosphoribosyltransferase: apt.
Hypoxanthine <=> Adenine. Adenine + H2O <=> Hypoxanthine + Ammonia (R01244, EC 3.5.4.2). Catalysed by adenine deaminase: ade (BSUIS_B0638).
IMP <=> Hypoxanthine. IMP + Diphosphate <=> Hypoxanthine + 5-Phospho-alpha-D-ribose 1-diphosphate (R01132, EC 2.4.2.8). Catalysed by hypoxanthine phosphoribosyltransferase: hpt.
Dimethylallyl diphosphate <=> tRNA containing 6-isopentenyladenosine. Dimethylallyl diphosphate + tRNA adenine <=> Diphosphate + tRNA containing 6-isopentenyladenosine (R01122, EC 2.5.1.75). Catalysed by tRNA dimethylallyltransferase: miaA (BSUIS_A1441).
3-Methyl-2-oxobutanoic acid <=> [Dihydrolipoyllysine-residue (2-methylpropanoyl)transferase] S-(2-methylpropanoyl)dihydrolipoyllysine. 3-Methyl-2-oxobutanoic acid + Enzyme N6-(lipoyl)lysine <=> [Dihydrolipoyllysine-residue (2-methylpropanoyl)transferase] S-(2-methylpropanoyl)dihydrolipoyllysine + CO2 (R01701, EC 1.2.4.4). Catalysed by 2-oxoisovalerate dehydrogenase E1 component subunit alpha: BSUIS_B0519; 2-oxoisovalerate dehydrogenase E1 component subunit beta: BSUIS_B0520; 2-oxoisovalerate dehydrogenase E1 component: BSUIS_B0034, BSUIS_B1081.
2-Oxobutanoate <=> 2-(alpha-Hydroxypropyl)thiamine diphosphate. 2-Oxobutanoate + Thiamin diphosphate <=> 2-(alpha-Hydroxypropyl)thiamine diphosphate + CO2 (R10996, EC 1.2.4.4). Catalysed by 2-oxoisovalerate dehydrogenase E1 component subunit alpha: BSUIS_B0519; 2-oxoisovalerate dehydrogenase E1 component subunit beta: BSUIS_B0520; 2-oxoisovalerate dehydrogenase E1 component: BSUIS_B0034, BSUIS_B1081.
2-(alpha-Hydroxypropyl)thiamine diphosphate <=> Enzyme N6-(S-propyldihydrolipoyl)lysine. 2-(alpha-Hydroxypropyl)thiamine diphosphate + Enzyme N6-(lipoyl)lysine <=> Enzyme N6-(S-propyldihydrolipoyl)lysine + Thiamin diphosphate (R10997, EC 1.2.4.4). Catalysed by 2-oxoisovalerate dehydrogenase E1 component subunit alpha: BSUIS_B0519; 2-oxoisovalerate dehydrogenase E1 component subunit beta: BSUIS_B0520; 2-oxoisovalerate dehydrogenase E1 component: BSUIS_B0034, BSUIS_B1081.
(S)-3-Methyl-2-oxopentanoic acid <=> [Dihydrolipoyllysine-residue (2-methylpropanoyl)transferase] S-(2-methylbutanoyl)dihydrolipoyllysine. (S)-3-Methyl-2-oxopentanoic acid + Enzyme N6-(lipoyl)lysine <=> [Dihydrolipoyllysine-residue (2-methylpropanoyl)transferase] S-(2-methylbutanoyl)dihydrolipoyllysine + CO2 (R04225, EC 1.2.4.4). Catalysed by 2-oxoisovalerate dehydrogenase E1 component subunit alpha: BSUIS_B0519; 2-oxoisovalerate dehydrogenase E1 component subunit beta: BSUIS_B0520; 2-oxoisovalerate dehydrogenase E1 component: BSUIS_B0034, BSUIS_B1081.
(S)-2-Methylbutanoyl-CoA <=> [Dihydrolipoyllysine-residue (2-methylpropanoyl)transferase] S-(2-methylbutanoyl)dihydrolipoyllysine. (S)-2-Methylbutanoyl-CoA + Enzyme N6-(dihydrolipoyl)lysine <=> CoA + [Dihydrolipoyllysine-residue (2-methylpropanoyl)transferase] S-(2-methylbutanoyl)dihydrolipoyllysine (R03174, EC 2.3.1.168). Catalysed by 2-oxoisovalerate dehydrogenase E2 component (dihydrolipoyl transacylase): BSUIS_B0521.
alpha-D-Glucose <=> D-Fructose (R00878, EC 5.3.1.5). Catalysed by xylose isomerase: xylA (BSUIS_A0576).
D-Fructose <=> D-Fructose 6-phosphate. ATP + D-Fructose <=> ADP + D-Fructose 6-phosphate (R00760, EC 2.7.1.4). Catalysed by fructokinase: frk (BSUIS_A0120).
D-Fructose 1-phosphate <=> Glycerone phosphate. D-Fructose 1-phosphate <=> Glycerone phosphate + D-Glyceraldehyde (R02568, EC 4.1.2.13). Catalysed by fructose-bisphosphate aldolase, class II: fba.
D-Mannose <=> D-Mannose 6-phosphate. Protein N(pi)-phospho-L-histidine + D-Mannose <=> Protein histidine + D-Mannose 6-phosphate (R02630, EC 2.7.1.191). Catalysed by mannose PTS system EIIA component: BSUIS_A1936.
alpha-D-Glucose <=> beta-D-Glucose (R01602, EC 5.1.3.3). Catalysed by aldose 1-epimerase: BSUIS_A0895.
beta-D-Glucose <=> beta-D-Glucose 6-phosphate. ATP + beta-D-Glucose <=> ADP + beta-D-Glucose 6-phosphate (R01600, EC 2.7.1.2). Catalysed by glucokinase: glk.
CTP <=> CMP. CTP + H2O <=> CMP + Diphosphate (R00515, EC 3.6.1.-). Catalysed by nucleoside triphosphate pyrophosphatase: maf (BSUIS_A0271), maf (BSUIS_A1909).
CMP <=> Cytidine. CMP + H2O <=> Cytidine + Orthophosphate (R00511, EC 3.1.3.5). Catalysed by 5'/3'-nucleotidase: surE.
CDP <=> CMP. ATP + CMP <=> ADP + CDP (R00512, EC 2.7.4.25). Catalysed by CMP/dCMP kinase: cmk (BSUIS_A0028).
dCTP <=> dUTP. dCTP + H2O <=> dUTP + Ammonia (R02325, EC 3.5.4.13). Catalysed by dCTP deaminase: BSUIS_A0334.
dUDP <=> dUMP. ATP + dUMP <=> ADP + dUDP (R02098, EC 2.7.4.9). Catalysed by dTMP kinase: tmk.
D-Lysine <=> 6-Amino-2-oxohexanoate. D-Lysine + 2-Oxo acid <=> 6-Amino-2-oxohexanoate + D-Amino acid (R02851, EC 2.6.1.21). Catalysed by D-alanine transaminase: BSUIS_B0927.
L-Serine <=> Dehydroalanine. L-Serine <=> Dehydroalanine + H2O (R00590, EC 4.3.1.17). Catalysed by L-serine dehydratase: sdaA.
L-Serine <=> 5,10-Methylenetetrahydromethanopterin. L-Serine + 5,6,7,8-Tetrahydromethanopterin <=> 5,10-Methylenetetrahydromethanopterin + Glycine + H2O (R09099, EC 2.1.2.1). Catalysed by glycine hydroxymethyltransferase: glyA.
N-Acetyl-D-glucosamine <=> N-Acetyl-alpha-D-glucosamine 1-phosphate. N-Acetyl-D-glucosamine + ATP <=> N-Acetyl-alpha-D-glucosamine 1-phosphate + ADP (R08968, EC 2.7.1.162, 2.7.1.-). Catalysed by N-acetylmuramate 1-kinase: BSUIS_A1941.
Chitobiose <=> N-Acetyl-D-glucosamine. Chitobiose + H2O <=> 2 N-Acetyl-D-glucosamine (R00022, EC 3.2.1.52). Catalysed by beta-N-acetylhexosaminidase: nagZ (BSUIS_A0917).
Uroporphyrinogen I <=> Coproporphyrinogen I. Uroporphyrinogen I <=> Coproporphyrinogen I + 4 CO2 (R04972, EC 4.1.1.37). Catalysed by uroporphyrinogen decarboxylase: hemE.
Heme <=> Heme O. Heme + H2O + trans,trans-Farnesyl diphosphate <=> Heme O + Diphosphate (R07411, EC 2.5.1.141). Catalysed by heme o synthase: cyoE (BSUIS_A0496).
Heme O <=> Heme A. Heme O + H2O + 2 Acceptor <=> Heme A + 2 Reduced acceptor (R07412, EC 1.17.99.9). Catalysed by heme a synthase: BSUIS_A0824.
Hydroxyproline <=> L-1-Pyrroline-3-hydroxy-5-carboxylate. Hydroxyproline + NAD+ <=> L-1-Pyrroline-3-hydroxy-5-carboxylate + NADH + H+ (R03291, EC 1.5.1.2). Catalysed by pyrroline-5-carboxylate reductase: proC.
Hydroxyproline <=> L-1-Pyrroline-3-hydroxy-5-carboxylate. Hydroxyproline + NADP+ <=> L-1-Pyrroline-3-hydroxy-5-carboxylate + NADPH + H+ (R03293, EC 1.5.1.2). Catalysed by pyrroline-5-carboxylate reductase: proC.
alpha-D-Ribose 1-phosphate <=> D-Ribose 5-phosphate (R01057, EC 5.4.2.2). Catalysed by phosphoglucomutase: pgm.
UMP <=> UTP. UTP + H2O <=> UMP + Diphosphate (R00662, EC 3.6.1.-). Catalysed by nucleoside triphosphate pyrophosphatase: maf.
UMP <=> Uridine. UMP + H2O <=> Uridine + Orthophosphate (R00963, EC 3.1.3.5). Catalysed by 5'/3'-nucleotidase: surE.
UMP <=> Uracil. UMP + Diphosphate <=> Uracil + 5-Phospho-alpha-D-ribose 1-diphosphate (R00966, EC 2.4.2.9). Catalysed by uracil phosphoribosyltransferase: upp (BSUIS_B1062).
Thiamin diphosphate <=> Thiamin triphosphate. Thiamin diphosphate + ADP <=> Thiamin triphosphate + AMP (R11319, EC 2.7.4.3). Catalysed by adenylate kinase: BSUIS_A0757, BSUIS_A1261.
Inositol 1-phosphate <=> myo-Inositol. Inositol 1-phosphate + H2O <=> myo-Inositol + Orthophosphate (R01185, EC 3.1.3.25). Catalysed by myo-inositol-1(or 4)-monophosphatase: BSUIS_B0216, BSUIS_B0706, BSUIS_B1186.
myo-Inositol <=> 2,4,6/3,5-Pentahydroxycyclohexanone. myo-Inositol + NAD+ <=> 2,4,6/3,5-Pentahydroxycyclohexanone + NADH + H+ (R01183, EC 1.1.1.18). Catalysed by myo-inositol 2-dehydrogenase / D-chiro-inositol 1-dehydrogenase: BSUIS_B0698.
2,4,6/3,5-Pentahydroxycyclohexanone <=> 3D-3,5/4-Trihydroxycyclohexane-1,2-dione. 2,4,6/3,5-Pentahydroxycyclohexanone <=> 3D-3,5/4-Trihydroxycyclohexane-1,2-dione + H2O (R02782, EC 4.2.1.44). Catalysed by inosose dehydratase: BSUIS_B0704.
5-Deoxy-D-glucuronate <=> 2-Deoxy-5-keto-D-gluconic acid (R08503, EC 5.3.1.30). Catalysed by 5-deoxy-glucuronate isomerase: BSUIS_B0705.
Menaquinone <=> Menaquinol. Menaquinone + H+ + NADH <=> Menaquinol + NAD+ (R02964, EC 1.6.5.2). Catalysed by NAD(P)H dehydrogenase (quinone): wrbA (BSUIS_A1092).
2-Polyprenyl-6-methoxyphenol <=> 2-Polyprenyl-6-methoxy-1,4-benzoquinone. 2-Polyprenyl-6-methoxyphenol + Oxygen <=> 2-Polyprenyl-6-methoxy-1,4-benzoquinone + H2O (R08773, EC 1.14.13.-). Catalysed by 2-octaprenyl-6-methoxyphenol hydroxylase: BSUIS_A1739, BSUIS_B0569.
2-Polyprenyl-6-methoxy-1,4-benzoquinone <=> 2-Polyprenyl-3-methyl-6-methoxy-1,4-benzoquinone. 2-Polyprenyl-6-methoxy-1,4-benzoquinone + S-Adenosyl-L-methionine <=> 2-Polyprenyl-3-methyl-6-methoxy-1,4-benzoquinone + S-Adenosyl-L-homocysteine (R08774). Catalysed by demethylmenaquinone methyltransferase / 2-methoxy-6-polyprenyl-1,4-benzoquinol methylase: BSUIS_B1061.
Links Ubiquinol and Ubiquinone. 2 Ubiquinol + Oxygen + 4 H+ <=> 2 Ubiquinone + 2 H2O + 4 H+ (R11325, EC 7.1.1.7). Catalysed by cytochrome bd ubiquinol oxidase subunit I: BSUIS_B0507; cytochrome bd ubiquinol oxidase subunit II: cydB (BSUIS_B0508).
Links Ubiquinol and Ubiquinone. 2 Ubiquinol + Oxygen + 8 H+ <=> 2 Ubiquinone + 2 H2O + 8 H+ (R11335, EC 7.1.1.3). Catalysed by cytochrome o ubiquinol oxidase subunit II: cyoA (BSUIS_A0045); cytochrome o ubiquinol oxidase subunit I: cyoB (BSUIS_A0046).
Carboxynorspermidine <=> Norspermidine. Carboxynorspermidine <=> Norspermidine + CO2 (R09082, EC 4.1.1.96). Catalysed by carboxynorspermidine decarboxylase: nspC (BSUIS_A0365).
meso-2,6-Diaminoheptanedioate <=> UDP-N-acetylmuramoyl-L-alanyl-gamma-D-glutamyl-meso-2,6-diaminopimelate. ATP + UDP-N-acetylmuramoyl-L-alanyl-D-glutamate + meso-2,6-Diaminoheptanedioate <=> ADP + Orthophosphate + UDP-N-acetylmuramoyl-L-alanyl-gamma-D-glutamyl-meso-2,6-diaminopimelate (R02788, EC 6.3.2.13). Catalysed by UDP-N-acetylmuramoyl-L-alanyl-D-glutamate--2,6-diaminopimelate ligase: murE (BSUIS_A1488).
UDP-N-acetylmuramoyl-L-alanyl-gamma-D-glutamyl-meso-2,6-diaminopimelate <=> UDP-N-acetylmuramoyl-L-alanyl-D-glutamyl-6-carboxy-L-lysyl-D-alanyl-D-alanine. ATP + UDP-N-acetylmuramoyl-L-alanyl-gamma-D-glutamyl-meso-2,6-diaminopimelate + D-Alanyl-D-alanine <=> ADP + Orthophosphate + UDP-N-acetylmuramoyl-L-alanyl-D-glutamyl-6-carboxy-L-lysyl-D-alanyl-D-alanine (R04617, EC 6.3.2.10). Catalysed by UDP-N-acetylmuramoyl-tripeptide--D-alanyl-D-alanine ligase: murF (BSUIS_A1487).
UDP-N-acetylmuramoyl-L-alanyl-D-glutamyl-6-carboxy-L-lysyl-D-alanyl-D-alanine <=> Undecaprenyl-diphospho-N-acetylmuramoyl-L-alanyl-D-glutamyl-meso-2,6-diaminopimeloyl-D-alanyl-D-alanine. UDP-N-acetylmuramoyl-L-alanyl-D-glutamyl-6-carboxy-L-lysyl-D-alanyl-D-alanine + di-trans,poly-cis-Undecaprenyl phosphate <=> UMP + Undecaprenyl-diphospho-N-acetylmuramoyl-L-alanyl-D-glutamyl-meso-2,6-diaminopimeloyl-D-alanyl-D-alanine (R05630, EC 2.7.8.13). Catalysed by phospho-N-acetylmuramoyl-pentapeptide-transferase: mraY (BSUIS_A1486).
Undecaprenyl-diphospho-N-acetylmuramoyl-L-alanyl-D-glutamyl-meso-2,6-diaminopimeloyl-D-alanyl-D-alanine <=> Undecaprenyl-diphospho-N-acetylmuramoyl-(N-acetylglucosamine)-L-alanyl-D-glutamyl-meso-2,6-diaminopimeloyl-D-alanyl-D-alanine. Undecaprenyl-diphospho-N-acetylmuramoyl-L-alanyl-D-glutamyl-meso-2,6-diaminopimeloyl-D-alanyl-D-alanine + UDP-N-acetyl-alpha-D-glucosamine <=> Undecaprenyl-diphospho-N-acetylmuramoyl-(N-acetylglucosamine)-L-alanyl-D-glutamyl-meso-2,6-diaminopimeloyl-D-alanyl-D-alanine + UDP (R05032, EC 2.4.1.227). Catalysed by UDP-N-acetylglucosamine--N-acetylmuramyl-(pentapeptide) pyrophosphoryl-undecaprenol N-acetylglucosamine transferase: murG (BSUIS_A1483).
D-Glucuronolactone <=> D-Glucarate. D-Glucuronolactone + NAD+ + 2 H2O <=> D-Glucarate + NADH + H+ (R02957, EC 1.2.1.3). Catalysed by aldehyde dehydrogenase (NAD+): BSUIS_B1009.
2,5-Dioxopentanoate <=> 2-Oxoglutarate. 2,5-Dioxopentanoate + NAD+ + H2O <=> 2-Oxoglutarate + NADH + H+ (R11768, EC 1.2.1.-). Catalysed by alpha-ketoglutaric semialdehyde dehydrogenase: aldHT (BSUIS_A0209).
O-Succinyl-L-homoserine <=> L-Homocysteine. O-Succinyl-L-homoserine + Hydrogen sulfide <=> L-Homocysteine + Succinate (R01288, EC 2.5.1.-). Catalysed by O-succinylhomoserine sulfhydrylase: metZ (BSUIS_A0331).
Indole-3-acetaldehyde <=> Indole-3-acetate. Indole-3-acetaldehyde + NAD+ + H2O <=> Indole-3-acetate + NADH + H+ (R02678, EC 1.2.1.3). Catalysed by aldehyde dehydrogenase (NAD+): BSUIS_B1009.
(Indol-3-yl)acetamide <=> Indole-3-acetate. (Indol-3-yl)acetamide + H2O <=> Indole-3-acetate + Ammonia (R03096, EC 3.5.1.4). Catalysed by amidase: BSUIS_B0104.
3-Hydroxyanthranilate <=> Cinnavalininate. 2 3-Hydroxyanthranilate + 4 Oxygen <=> Cinnavalininate + 2 Superoxide + 2 Hydrogen peroxide + 2 H+ (R02670, EC 1.11.1.6). Catalysed by catalase: BSUIS_B0360.
Nicotinate D-ribonucleotide <=> Nicotinate. Nicotinate D-ribonucleotide + Diphosphate + ADP + Orthophosphate <=> Nicotinate + 5-Phospho-alpha-D-ribose 1-diphosphate + ATP + H2O + H+ (R01724, EC 6.3.4.21). Catalysed by nicotinate phosphoribosyltransferase: pncB (BSUIS_A0117).
Nicotinate <=> Nicotinamide. Nicotinamide + H2O <=> Nicotinate + Ammonia (R01268, EC 3.5.1.19). Catalysed by nicotinamidase/pyrazinamidase: BSUIS_A1517.
Nicotinate D-ribonucleotide <=> Deamino-NAD+. Deamino-NAD+ + H2O <=> AMP + Nicotinate D-ribonucleotide (R03004, EC 3.6.1.22). Catalysed by NAD+ diphosphatase: BSUIS_A0039.
Nicotinate D-ribonucleotide <=> Nicotinate D-ribonucleoside. Nicotinate D-ribonucleotide + H2O <=> Nicotinate D-ribonucleoside + Orthophosphate (R03346, EC 3.1.3.5). Catalysed by 5'/3'-nucleotidase: surE.
NAD+ <=> NADP+. ATP + NAD+ <=> ADP + NADP+ (R00104, EC 2.7.1.23). Catalysed by NAD+ kinase: ppnK (BSUIS_A0978).
NAD+ <=> NADP+. NADPH + NAD+ + H+ <=> NADP+ + NADH + H+ (R13176, EC 7.1.1.1). Catalysed by proton-translocating NAD(P)+ transhydrogenase subunit alpha: BSUIS_B0964; proton-translocating NAD(P)+ transhydrogenase subunit beta: BSUIS_B0963.
dGDP <=> dGTP. dGTP + Pyruvate <=> dGDP + Phosphoenolpyruvate (R01858, EC 2.7.1.40). Catalysed by pyruvate kinase: pyk.
dGDP <=> dGMP. ATP + dGMP <=> ADP + dGDP (R02090, EC 2.7.4.8). Catalysed by guanylate kinase: gmk.
dCDP <=> dCMP. ATP + dCMP <=> ADP + dCDP (R01665, EC 2.7.4.25). Catalysed by CMP/dCMP kinase: cmk.
Links Enzyme N6-(lipoyl)lysine + 4-Methyl-2-oxopentanoate and [Dihydrolipoyllysine-residue (2-methylpropanoyl)transferase] S-(3-methylbutanoyl)dihydrolipoyllysine. 4-Methyl-2-oxopentanoate + Enzyme N6-(lipoyl)lysine <=> [Dihydrolipoyllysine-residue (2-methylpropanoyl)transferase] S-(3-methylbutanoyl)dihydrolipoyllysine + CO2 (R01702, EC 1.2.4.4). Catalysed by 2-oxoisovalerate dehydrogenase E1 component subunit alpha: BSUIS_B0519; 2-oxoisovalerate dehydrogenase E1 component subunit beta: BSUIS_B0520; 2-oxoisovalerate dehydrogenase E1 component: BSUIS_B0034, BSUIS_B1081.
L-Alanine <=> D-Alanine (R00401, EC 5.1.1.1). Catalysed by alanine racemase: alr (BSUIS_B0915).
2,3-Dihydroxytoluene <=> 2-Hydroxy-6-keto-2,4-heptadienoate. 2,3-Dihydroxytoluene + Oxygen <=> 2-Hydroxy-6-keto-2,4-heptadienoate (R04089, EC 1.13.11.2). Catalysed by catechol 2,3-dioxygenase: BSUIS_A0886.
4-Guanidinobutanamide <=> 4-Guanidinobutanoate. 4-Guanidinobutanamide + H2O <=> 4-Guanidinobutanoate + Ammonia (R03180, EC 3.5.1.4). Catalysed by amidase: BSUIS_B0104.
D-Arginine <=> 5-Guanidino-2-oxopentanoate. D-Arginine + 2-Oxo acid <=> 5-Guanidino-2-oxopentanoate + D-Amino acid (R02924, EC 2.6.1.21). Catalysed by D-alanine transaminase: BSUIS_B0927.
Indole <=> L-Tryptophan. L-Serine + Indole <=> L-Tryptophan + H2O (R00674, EC 4.2.1.20). Catalysed by tryptophan synthase alpha chain: trpA; tryptophan synthase beta chain: trpB.
Pyridoxal phosphate <=> Pyridoxamine phosphate. Pyridoxamine phosphate + H2O + Oxygen <=> Pyridoxal phosphate + Ammonia + Hydrogen peroxide (R00277, EC 1.4.3.5). Catalysed by pyridoxamine 5'-phosphate oxidase: pdxH.
Pyridoxamine phosphate <=> Pyridoxamine. ATP + Pyridoxamine <=> ADP + Pyridoxamine phosphate (R02493, EC 2.7.1.35). Catalysed by pyridoxine kinase: BSUIS_B1307.
2-Dehydro-3-deoxy-D-gluconate <=> (4S)-4,6-Dihydroxy-2,5-dioxohexanoate. 2-Dehydro-3-deoxy-D-gluconate + NAD+ <=> (4S)-4,6-Dihydroxy-2,5-dioxohexanoate + NADH + H+ (R01542, EC 1.1.1.127). Catalysed by 2-dehydro-3-deoxy-D-gluconate 5-dehydrogenase: BSUIS_B0972.
O-Phospho-L-serine <=> L-Cysteine. O-Phospho-L-serine + Hydrogen sulfide <=> L-Cysteine + Orthophosphate (R07274, EC 2.5.1.47). Catalysed by cysteine synthase: BSUIS_A1097, cysK.
Thiamine <=> 5-(2-Hydroxyethyl)-4-methylthiazole + 4-Amino-5-hydroxymethyl-2-methylpyrimidine. Thiamine + H2O <=> 4-Amino-5-hydroxymethyl-2-methylpyrimidine + 5-(2-Hydroxyethyl)-4-methylthiazole + H+ (R02133, EC 3.5.99.2). Catalysed by thiaminase (transcriptional activator TenA): BSUIS_A0211.
4-Amino-5-aminomethyl-2-methylpyrimidine <=> 4-Amino-5-hydroxymethyl-2-methylpyrimidine. 4-Amino-5-aminomethyl-2-methylpyrimidine + H2O <=> 4-Amino-5-hydroxymethyl-2-methylpyrimidine + Ammonia (R09993, EC 3.5.99.2). Catalysed by thiaminase (transcriptional activator TenA): BSUIS_A0211.
dTTP <=> dTMP. dTTP + H2O <=> dTMP + Diphosphate (R11323, EC 3.6.1.-). Catalysed by nucleoside triphosphate pyrophosphatase: maf.
Thymidine <=> dTMP. dTMP + H2O <=> Thymidine + Orthophosphate (R01569, EC 3.1.3.5, 3.1.3.89). Catalysed by 5'/3'-nucleotidase: surE; 5'-nucleotidase: BSUIS_A0694.
7,8-Diaminononanoate <=> 8-Amino-7-(carboxyamino)nonanoate. 7,8-Diaminononanoate + CO2 <=> 8-Amino-7-(carboxyamino)nonanoate (R12933, EC 6.3.3.3). Catalysed by dethiobiotin synthetase: bioD.
3-Hydroxypimeloyl-CoA <=> 3-Oxopimeloyl-CoA. 3-Hydroxypimeloyl-CoA + NAD+ <=> 3-Oxopimeloyl-CoA + NADH + H+ (R05305, EC 1.1.1.35). Catalysed by 3-hydroxyacyl-CoA dehydrogenase / enoyl-CoA hydratase / 3-hydroxybutyryl-CoA epimerase: BSUIS_B0785.
Biotin <=> Biotinyl-5'-AMP. ATP + Biotin <=> Diphosphate + Biotinyl-5'-AMP (R01074, EC 6.3.4.15). Catalysed by BirA family transcriptional regulator, biotin operon repressor / biotin---[acetyl-CoA-carboxylase] ligase: BSUIS_A0855.
Biotinyl-5'-AMP <=> Holo-[carboxylase]. Biotinyl-5'-AMP + Apo-[carboxylase] <=> AMP + Holo-[carboxylase] (R05145, EC 6.3.4.15). Catalysed by BirA family transcriptional regulator, biotin operon repressor / biotin---[acetyl-CoA-carboxylase] ligase: BSUIS_A0855.
(S)-Ureidoglycine <=> (S)-Ureidoglycolate. (S)-Ureidoglycine + H2O <=> (S)-Ureidoglycolate + Ammonia (R05554, EC 3.5.3.26). Catalysed by (S)-ureidoglycine aminohydrolase: BSUIS_A0377.
